Benzoate degradation (catBCIJFD Operon activation) (SMP0536128)

Organism: Bacteroides sp. 9_1_42FAA
Category: Metabolite Pathway / Metabolic
Propagated by homology from SMP0290490

Description
The benzoate degradation pathway involves the conversion of benzoate into intermediates that can enter central metabolic pathways such as the TCA cycle. This process is mediated by the catBCIJFD operon, which encodes enzymes responsible for the ortho-cleavage pathway of catechol, a key intermediate in benzoate catabolism. The catBCIJFD operon is made up of 6 genes (catB, catC, catI, catJ, catF and catD). It is regulated by two genes outside of the operon - CatM and an adjacent gene, benM, which encode LysR-type transcriptional regulators that can act both as activators and repressors of the catBCIJFD operon. cis,cis-muconate (CCM), produced from catechol ring cleavage, interacts with the LysR-type transcriptional regulator, to activate expression catBCIJFD operon. catB encodes Muconate cycloisomerase 1, an enzyme that converts cis,cis-muconate (a product of catechol cleavage) into muconolactone, catC encodes Muconolactone Delta-isomerase, which converts muconolactone into beta-ketoadipate enol-lactone, catD encodes β-ketoadipate enol-lactone hydrolase II also referred to as 3-oxoadipate enol-lactonase 2, which catalyzes the formation of beta-ketoadipate from beta-ketoadipate enol-lactone, catI and catJ encode 3-oxoadipate CoA-transferase subunit A and 3-oxoadipate CoA-transferase subunit B, which catalyze conversion of beta-ketoadipate to beta-ketoadipyl-CoA and lastly, catF encodes Beta-ketoadipyl-CoA thiolase, which converts beta-ketoadipyl-CoA into Succinyl-CoA and Acetyl-CoA which can then enter the TCA cycle.